seed:TCA Cycle/AcetylCoA and Oxaloacetate to Oxaloacetate in Escherichia coli K-12
Subsystem of Escherichia coli str. K-12 substr. MG1655 (brsynth/rpExtractSink), a genome-scale metabolic model of Escherichia coli K-12. It holds 7 reactions and 10 genes.
The model file names no subsystems; reactions are grouped by the subsystem or pathway that their identifiers have in BiGG, VMH, KEGG or MetaCyc, so a group may be only a fragment of its pathway.

reaction | equation | compartment | EC | gene rule | PMID
R29CE564 | H(+) + NADH + oxaloacetate <=> NAD(+) + (S)-malate | cytoplasm | 1.1.1.299, 1.1.1.37 | MDH_ECOLI | -
R65B6F499 | 1-pyrroline-5-carboxylate + 2 H2O + NAD(+) => H(+) + NADH + L-glutamate | cytoplasm | 1.5.1.12 | PUTA_ECOLI | -
RED78552D | H2O + fumarate <=> (S)-malate | cytoplasm | 4.2.1.2 | FUMA_ECOLI or FUMB_ECOLI or FUMC_ECOLI | -
RA3DDFF9E | CoA + succinate + ATP <=> ADP + phosphate + succinyl-CoA | cytoplasm | 6.2.1.5 | SUCC_ECOLI and SUCD_ECOLI | -
RFA5C4F15 | H2O + acetyl-CoA + oxaloacetate => H(+) + CoA + citrate | cytoplasm | 2.3.3.1, 2.3.3.16, 2.3.3.3 | CISY_ECOLI | -
RCB2584A5 | citrate <=> H2O + cis-aconitate | cytoplasm | 4.2.1.3 | ACNA_ECOLI or ACNB_ECOLI | -
R79C39036 | H2O + cis-aconitate <=> isocitrate | cytoplasm | 4.2.1.3 | ACNA_ECOLI or ACNB_ECOLI | -

Genes: MDH_ECOLI, PUTA_ECOLI, ACNA_ECOLI, ACNB_ECOLI, SUCC_ECOLI, SUCD_ECOLI, FUMA_ECOLI, FUMB_ECOLI, FUMC_ECOLI, CISY_ECOLI